Path2Models BMID000000141065: One carbon pool by folate
Organism: Enterobacter cloacae EcWSU1
27 reactions and 30 genes.
The model assigns no subsystems; reactions are grouped by the KEGG pathway of their KEGG reaction, so a group may be only a fragment of its pathway. Arrows are two-way because the pipeline did not curate directions.

- (6R)-5,10-methylenetetrahydrofolate + dUMP <=> dTMP + dihydrofolate(2-) in the intracellular. 5,10-Methylenetetrahydrofolate:dUMP C-methyltransferase (EC 2.1.1.45), encoded by EcWSU1_03627 or MetaCyc_GHCE_3703_MONOMER.
- H(+) + NADH(2-) + dihydrofolate(2-) <=> (6S)-5,6,7,8-tetrahydrofolate + NAD(+) in the intracellular. 5,6,7,8-tetrahydrofolate:NAD+ oxidoreductase (EC 1.5.1.3), encoded by EcWSU1_00663 or EcWSU1_01946.
- H(+) + NADH(2-) + folate <=> dihydrofolate(2-) + NAD(+) in the intracellular. dihydrofolate:NAD+ oxidoreductase (EC 1.5.1.3), encoded by EcWSU1_00663.
- H(+) + dihydrofolate(2-) + NADPH <=> NADP(+) + (6S)-5,6,7,8-tetrahydrofolate in the intracellular. 5,6,7,8-tetrahydrofolate:NADP+ oxidoreductase (EC 1.5.1.3), encoded by EcWSU1_00663 or EcWSU1_01946 or MetaCyc_GHCE_684_MONOMER or MetaCyc_GHCE_1994_MONOMER.
- H(+) + NADPH + folate <=> dihydrofolate(2-) + NADP(+) in the intracellular. dihydrofolate:NADP+ oxidoreductase (EC 1.5.1.3), encoded by EcWSU1_00663.
- H(+) + (6R)-5,10-methylenetetrahydrofolate + NADPH <=> 5-methyltetrahydrofolate(2-) + NADP(+) in the intracellular. 5-methyltetrahydrofolate:NADP+ oxidoreductase (EC 1.5.1.20, 1.7.99.5), encoded by EcWSU1_04421.
- L-methionine zwitterion + (6S)-5,6,7,8-tetrahydrofolate <=> homocysteine zwitterion + 5-methyltetrahydrofolate(2-) in the intracellular. 5-Methyltetrahydrofolate:L-homocysteine S-methyltransferase (EC 2.1.1.13, 2.1.1.14), encoded by EcWSU1_00237 or EcWSU1_00881 or EcWSU1_02095 or EcWSU1_02162 or EcWSU1_04351 or MetaCyc_GHCE_246_MONOMER.
- H(+) + NADH(2-) + (6R)-5,10-methylenetetrahydrofolate <=> 5-methyltetrahydrofolate(2-) + NAD(+) in the intracellular. 5-methyltetrahydrofolate:NAD+ oxidoreductase (EC 1.5.1.20), encoded by EcWSU1_04421 or MetaCyc_GHCE_4525_MONOMER.
- 2 H(+) + 2 reduced ferredoxin + (6R)-5,10-methylenetetrahydrofolate <=> 2 oxidized ferredoxin + 5-methyltetrahydrofolate(2-) in the intracellular. 5-methyltetrahydrofolate:ferredoxin oxidoreductase (EC 1.5.7.1), encoded by EcWSU1_04421 or MetaCyc_GHCE_4525_MONOMER.
- H(+) + 5-methyltetrahydrofolate(2-) + dimethyl sulfide <=> trimethylsulfonium + (6S)-5,6,7,8-tetrahydrofolate in the intracellular. Trimethylsulfonium:tetrahydrofolate N-methyltransferase (EC 2.1.1.19), no gene assigned.
- H(+) + N(2)-formyl-N(1)-(5-phospho-D-ribosyl)glycinamide(2-) + (6S)-5,6,7,8-tetrahydrofolate <=> 10-formyltetrahydrofolate(2-) + N(1)-(5-phospho-D-ribosyl)glycinamide(1-) in the intracellular. 10-Formyltetrahydrofolate:5'-phosphoribosylglycinamide formyltransferase (EC 2.1.2.2), encoded by EcWSU1_02773 or EcWSU1_03297 or EcWSU1_00231 or MetaCyc_GHCE_3363_MONOMER.
- 10-formyltetrahydrofolate(2-) + 5-amino-1-(5-phospho-D-ribosyl)imidazole-4-carboxamide(2-) <=> 5-formamido-1-(5-phospho-D-ribosyl)imidazole-4-carboxamide(2-) + (6S)-5,6,7,8-tetrahydrofolate in the intracellular. 10-Formyltetrahydrofolate:5'-phosphoribosyl-5-amino-4-imidazolecarboxamide formyltransferase (EC 2.1.2.3), encoded by EcWSU1_00231 or EcWSU1_02773 or EcWSU1_03297 or MetaCyc_GHCE_237_MONOMER.
- (6R)-5,10-methylenetetrahydrofolate + H2O + glycine <=> L-serine + (6S)-5,6,7,8-tetrahydrofolate in the intracellular. 5,10-Methylenetetrahydrofolate:glycine hydroxymethyltransferase (EC 2.1.2.1), encoded by EcWSU1_03358 or EcWSU1_03704 or MetaCyc_GHCE_3424_MONOMER.
- NH4(+) + dihydrolipoylprotein + (6R)-5,10-methylenetetrahydrofolate <=> (6S)-5,6,7,8-tetrahydrofolate + S(8)-aminomethyldihydrolipoylprotein in the intracellular. S-aminomethyldihydrolipoylprotein:(6S)-tetrahydrofolate aminomethyltransferase (ammonia-forming) (EC 2.1.2.10), encoded by EcWSU1_03704 or EcWSU1_03358.
- H2O + 10-formyltetrahydrofolate(2-) <=> H(+) + formate + (6S)-5,6,7,8-tetrahydrofolate in the intracellular. 10-Formyltetrahydrofolate amidohydrolase (EC 3.5.1.10), encoded by EcWSU1_02595 or MetaCyc_GHCE_1653_MONOMER or MetaCyc_GHCE_2644_MONOMER.
- ATP + formate + (6S)-5,6,7,8-tetrahydrofolate <=> 10-formyltetrahydrofolate(2-) + ADP + phosphate in the intracellular. Formate:tetrahydrofolate ligase (ADP-forming) (EC 3.5.4.9, 6.3.4.3), encoded by EcWSU1_00231 or EcWSU1_02773 or EcWSU1_03297.
- H2O + (6R)-5,10-methenyltetrahydrofolate <=> H(+) + 10-formyltetrahydrofolate(2-) in the intracellular. 5,10-Methenyltetrahydrofolate 5-hydrolase (decyclizing) (EC 3.5.4.9, 6.3.4.3), encoded by EcWSU1_01042 or MetaCyc_GHCE_1071_MONOMER.
- (6S)-5,6,7,8-tetrahydrofolate + N-formylmethionyl-tRNA(fMet) <=> 10-formyltetrahydrofolate(2-) + Met-tRNA(Met) in the intracellular. 10-Formyltetrahydrofolate:L-methionyl-tRNA N-formyltransferase (EC 2.1.2.9), encoded by EcWSU1_04089.
- H2O + N(1)-(5-phospho-D-ribosyl)glycinamide(1-) + (6R)-5,10-methenyltetrahydrofolate <=> 2 H(+) + N(2)-formyl-N(1)-(5-phospho-D-ribosyl)glycinamide(2-) + (6S)-5,6,7,8-tetrahydrofolate in the intracellular. R04326 (EC 2.1.2.2), encoded by EcWSU1_02773 or EcWSU1_03297.
- 2 H(+) + 2 NADH(2-) + folate <=> (6S)-5,6,7,8-tetrahydrofolate + 2 NAD(+) in the intracellular. 5,6,7,8-tetrahydrofolate:NAD+ oxidoreductase (EC 1.5.1.3), encoded by EcWSU1_00663.
- (6R)-5,10-methylenetetrahydrofolate + NAD(+) <=> NADH(2-) + (6R)-5,10-methenyltetrahydrofolate in the intracellular. 5,10-methylenetetrahydrofolate:NAD+ oxidoreductase (EC 1.5.1.15, 1.5.1.5), encoded by EcWSU1_01042.
- (6R)-5,10-methylenetetrahydrofolate + NADP(+) <=> (6R)-5,10-methenyltetrahydrofolate + NADPH in the intracellular. 5,10-methylenetetrahydrofolate:NADP+ oxidoreductase (EC 1.5.1.5), encoded by EcWSU1_01042 or MetaCyc_GHCE_1071_MONOMER.
- H(+) + ATP + 5-Formyltetrahydrofolate <=> H(+) + (6R)-5,10-methenyltetrahydrofolate + ADP + phosphate in the intracellular. 5-Formyltetrahydrofolate cyclo-ligase (ADP-forming) (EC 6.3.3.2), encoded by EcWSU1_03709.
- H2O + (6R)-5,10-methenyltetrahydrofolate <=> H(+) + 5-Formyltetrahydrofolate in the intracellular. S-Aminomethyldihydrolipoylprotein:(6S)-tetrahydrofolate aminomethyltransferase (ammonia-forming) (EC 2.1.2.10), encoded by EcWSU1_03704.
- 2 H(+) + 2 NADPH + folate <=> 2 NADP(+) + (6S)-5,6,7,8-tetrahydrofolate in the intracellular. 5,6,7,8-tetrahydrofolate:NADP+ oxidoreductase (EC 1.5.1.3), encoded by EcWSU1_00663.
- L-glutamate + 5-formimidoyltetrahydrofolate(2-) <=> N-formimidoyl-L-glutamate(1-) + (6S)-5,6,7,8-tetrahydrofolate in the intracellular. 5-Formiminotetrahydrofolate:L-glutamate N-formiminotransferase (EC 2.1.2.5, 4.3.1.4), encoded by EcWSU1_01312.
- D-alanine zwitterion + (6R)-5,10-methylenetetrahydrofolate + H2O <=> 2-methylserine zwitterion + (6S)-5,6,7,8-tetrahydrofolate in the intracellular. 5,10-Methylenetetrahydrofolate:D-alanine 2-hydroxymethyltransferase (EC 2.1.2.7), encoded by EcWSU1_03358 or EcWSU1_03704.